Glycerophospholipid metabolism in Escherichia coli KTE159 (part 1 of 2)
Subsystem of AGORA2 Escherichia coli KTE159, a genome-scale metabolic model of Escherichia coli KTE159, version 2.01. It holds 190 reactions and 27 genes.

1. 14-methyl-hexa-decanoyl-ACP[acyl-carrier-protein] transferase, EC 2.3.1.180
   14-methyl-hexa-decanoyl-ACP + CoA <-> acyl carrier protein + fa12coa,Anteiso-C17:0 CoA Anteisoheptadecanoyl-CoA  (cytosol)
   Genes: A31E_RS17020

2. 2-methylbutanoyl-CoA[acyl-carrier-protein] transferase, EC 2.3.1.180
   2-methylbutanoyl-CoA(4-) + acyl carrier protein <-> 2-methylbutanoyl-ACP,2-methylbutyryl-ACP + CoA  (cytosol)
   Genes: A31E_RS17020

3. 12-methyl-tetra-decanoyl-ACP[acyl-carrier-protein] transferase, EC 2.3.1.180
   12-methyl-tetra-decanoyl-ACP + CoA <-> acyl carrier protein + fa4coa,Anteiso-C15:0 CoA Anteisopentadecanoyl-CoA  (cytosol)
   Genes: A31E_RS17020

4. 2-methylpropionyl-CoA[acyl-carrier-protein] transferase, EC 2.3.1.180
   acyl carrier protein + isobutyryl-CoA(4-) <-> 2-methylpropionyl-ACP,isobutyryl-ACP + CoA  (cytosol)
   Genes: A31E_RS17020

5. 14-methyl-pentadecanoyl-ACP[acyl-carrier-protein] transferase, EC 2.3.1.180
   14-methyl-pentadecanoyl-ACP + CoA <-> acyl carrier protein + fa6coa,Iso-C16:0 CoA Isohexadecanoyl-CoA  (cytosol)
   Genes: A31E_RS17020

6. 15-methyl-hexa-decanoyl-ACP[acyl-carrier-protein] transferase, EC 2.3.1.180
   15-methyl-hexa-decanoyl-ACP + CoA <-> acyl carrier protein + fa11coa, Iso-C17:0 CoA Isoheptadecanoyl-CoA  (cytosol)
   Genes: A31E_RS17020

7. 13-methyl-tetra-decanoyl-ACP[acyl-carrier-protein] transferase, EC 2.3.1.180
   13-methyl-tetra-decanoyl-ACP + CoA <-> acyl carrier protein + fa3coa,Iso-C15:0 CoA Isopentadecanoyl-CoA  (cytosol)
   Genes: A31E_RS17020

8. 12-methyl-tridecanoyl-ACP[acyl-carrier-protein] transferase, EC 2.3.1.180
   12-methyl-tridecanoyl-ACP + CoA <-> acyl carrier protein + fa1coa,Iso-C14:0 CoA Isotetradecanoyl-CoA  (cytosol)
   Genes: A31E_RS17020

9. 3-methylbutanoyl-CoA[acyl-carrier-protein] transferase, EC 2.3.1.180
   acyl carrier protein + Isovaleryl-CoA <-> 3-methylbutanoyl-ACP,isovaleryl-ACP + CoA  (cytosol)
   Genes: A31E_RS17020

10. hexadecanoyl-ACP[acyl-carrier-protein] transferase, EC 2.3.1.180
   CoA + Palmitoyl-ACP (n-C16:0ACP) <-> acyl carrier protein + Palmitoyl-CoA (n-C16:0CoA)  (cytosol)
   Genes: A31E_RS17020

11. stearyl-ACP[acyl-carrier-protein] transferase, EC 2.3.1.180
   CoA + Octadecanoyl-ACP (n-C18:0ACP) <-> acyl carrier protein + Stearoyl-CoA (n-C18:0CoA)  (cytosol)
   Genes: A31E_RS17020

12. tetradecanoyl-ACP[acyl-carrier-protein] transferase, EC 2.3.1.180
   CoA + Myristoyl-ACP (n-C14:0ACP) <-> acyl carrier protein + Tetradecanoyl-CoA (n-C14:0CoA)  (cytosol)
   Genes: A31E_RS17020

13. myristoyl-1-acylglycerol-3-phosphate O-acyltransferase, EC 2.3.1.51
   1-tetradecanoyl-sn-glycerol 3-phosphate + Tetradecanoyl-CoA (n-C14:0CoA) -> CoA + 1,2-ditetradecanoyl-sn-glycerol 3-phosphate  (cytosol)
   Genes: A31E_RS07910

14. CDP-diacylglycerol synthetase (n-C14:0), EC 2.7.7.41
   CTP + H+ + 1,2-ditetradecanoyl-sn-glycerol 3-phosphate -> CDP-1,2-ditetradecanoylglycerol + Diphosphate  (cytosol)
   Genes: A31E_RS00190

15. CDP-Diacylglycerol pyrophostatase (n-C14:0), EC 3.6.1.26
   CDP-1,2-ditetradecanoylglycerol + H2O -> CMP + 2 H+ + 1,2-ditetradecanoyl-sn-glycerol 3-phosphate  (cytosol)
   Genes: A31E_RS04720

16. Phosphatidylglycerol synthase (n-C14:0), EC 2.7.8.5
   CDP-1,2-ditetradecanoylglycerol + Glycerol 3-phosphate -> CMP + H+ + Phosphatidylglycerophosphate (ditetradecanoyl, n-C14:0)  (cytosol)
   Genes: A31E_RS13190

17. phosphatidylglycerol phosphate phosphatase (n-C14:0), EC 3.1.3.27
   H2O + Phosphatidylglycerophosphate (ditetradecanoyl, n-C14:0) -> Phosphatidylglycerol (ditetradecanoyl, n-C14:0) + phosphate  (cytosol)
   Genes: A31E_RS20075 or A31E_RS14055

18. myristoyl-cardiolipin synthase, EC 2.7.8.-
   2 Phosphatidylglycerol (ditetradecanoyl, n-C14:0) <-> cardiolipin (tetratetradecanoyl, n-C14:0) + Glycerol  (cytosol)
   Genes: A31E_RS18435 or A31E_RS13910

19. palmitoyl-cardiolipin synthase, EC 2.7.8.-
   2 Phosphatidylglycerol (dihexadecanoyl, n-C16:0) <-> cardiolipin (tetrahexadecanoyl, n-C16:0) + Glycerol  (cytosol)
   Genes: A31E_RS13910 or A31E_RS18435

20. stearoyl-cardiolipin synthase, EC 2.7.8.-
   2 Phosphatidylglycerol (dioctadecanoyl, n-C18:0) <-> cardiolipin (tetraoctadecanoyl, n-C18:0) + Glycerol  (cytosol)
   Genes: A31E_RS18435 or A31E_RS13910

21. anteisopentadecanoyl-cardiolipin synthase, EC 2.7.8.-
   2 Phosphatidylglycerol (12-methyl-tetradecanoyl, anteiso-C15) <-> cardiolipin (12-methyl-tetradecanoyl, anteiso-C15) + Glycerol  (cytosol)
   Genes: A31E_RS13910 or A31E_RS18435

22. anteisoheptadecanoyl-cardiolipin synthase, EC 2.7.8.-
   2 Phosphatidylglycerol (14-methyl-hexadecanoyl, anteiso-C17) <-> cardiolipin (14-methyl-hexadecanoyl, anteiso-C17) + Glycerol  (cytosol)
   Genes: A31E_RS18435 or A31E_RS13910

23. isotetradecanoyl-cardiolipin synthase, EC 2.7.8.-
   2 Phosphatidylglycerol (12-methyltridecanoyl, iso-C14) <-> cardiolipin (12-methyl-tridecanoyl, iso-C14) + Glycerol  (cytosol)
   Genes: A31E_RS18435 or A31E_RS13910

24. isopentadecanoyl-cardiolipin synthase, EC 2.7.8.-
   2 Phosphatidylglycerol (13-methyltetradecanoyl, iso-C15) <-> cardiolipin (13-methyl-tetradecanoyl, iso-C15) + Glycerol  (cytosol)
   Genes: A31E_RS13910 or A31E_RS18435

25. isohexadecanoyl-cardiolipin synthase, EC 2.7.8.-
   2 Phosphatidylglycerol (14-methylpentadecanoyl, iso-C16) <-> cardiolipin (14-methyl-pentadecanoyl, iso-C16) + Glycerol  (cytosol)
   Genes: A31E_RS18435 or A31E_RS13910

26. isoheptadecanoyl-cardiolipin synthase, EC 2.7.8.-
   2 Phosphatidylglycerol (15-methyl-hexadecanoyl, iso-C17) <-> cardiolipin (15-methyl-hexadecanoyl, iso-C17) + Glycerol  (cytosol)
   Genes: A31E_RS13910 or A31E_RS18435

27. Glycerol dehydrogenase, EC 1.1.1.6
   Glycerol + NAD+ -> glycerone + H+ + NADH  (cytosol)
   Genes: A31E_RS19335 or A31E_RS04885

28. Glycerol Kinase, EC 2.7.1.30
   ATP + Glycerol -> ADP + Glycerol 3-phosphate + H+  (cytosol)
   Genes: A31E_RS04760

29. glycerol-3-phosphate acyltransferase (C12:0), EC 2.3.1.15
   Dodecanoyl-ACP (n-C12:0ACP) + Glycerol 3-phosphate -> 1-acyl-sn-glycerol 3-phosphate(2-) + acyl carrier protein  (cytosol)
   Genes: A31E_RS02880 or (A31E_RS17030 and A31E_RS07705)

30. 1-tetradecanoyl-sn-glycerol 3-phosphate O-acyltransferase (n-C12:0), EC 2.3.1.51
   1-acyl-sn-glycerol 3-phosphate(2-) + Dodecanoyl-ACP (n-C12:0ACP) -> acyl carrier protein + 1,2-didodecanoyl-sn-glycerol 3-phosphate  (cytosol)
   Genes: A31E_RS07910

31. CDP-diacylglycerol synthetase (n-C12:0), EC 2.7.7.41
   CTP + H+ + 1,2-didodecanoyl-sn-glycerol 3-phosphate -> CDP-1,2-didodecanoylglycerol + Diphosphate  (cytosol)
   Genes: A31E_RS00190

32. CDP-Diacylglycerol pyrophostatase (n-C12:0), EC 3.6.1.26
   CDP-1,2-didodecanoylglycerol + H2O -> CMP + 2 H+ + 1,2-didodecanoyl-sn-glycerol 3-phosphate  (cytosol)
   Genes: A31E_RS04720

33. Phosphatidylglycerol synthase (n-C12:0), EC 2.7.8.5
   CDP-1,2-didodecanoylglycerol + Glycerol 3-phosphate -> CMP + H+ + Phosphatidylglycerophosphate (didodecanoyl, n-C12:0)  (cytosol)
   Genes: A31E_RS13190

34. phosphatidylglycerol phosphate phosphatase (n-C14:0), EC 3.1.3.27
   H2O + Phosphatidylglycerophosphate (didodecanoyl, n-C12:0) -> Phosphatidylglycerol (didodecanoyl, n-C12:0) + phosphate  (cytosol)
   Genes: A31E_RS20075 or A31E_RS14055

35. Phosphatidylserine syntase (n-C12:0), EC 2.7.8.8
   CDP-1,2-didodecanoylglycerol + L-serine -> CMP + H+ + phosphatidylserine (didodecanoyl, n-C12:0)  (cytosol)
   Genes: A31E_RS09935

36. Phosphatidylserine decarboxylase (n-C12:0), EC 4.1.1.65
   H+ + phosphatidylserine (didodecanoyl, n-C12:0) -> CO2 + phosphatidylethanolamine (didodecanoyl, n-C12:0)  (cytosol)
   Genes: A31E_RS02340

37. Lysophospholipase L1 (2-acylglycerophosphotidate, n-C12:0), EC 3.1.1.5
   1-acyl-sn-glycerol 3-phosphate(2-) + H2O -> laurate + Glycerol 3-phosphate + H+  (cytosol)
   Genes: A31E_RS03360

38. glycerol-3-phosphate acyltransferase (C14:0), EC 2.3.1.15
   Glycerol 3-phosphate + Myristoyl-ACP (n-C14:0ACP) -> 1-tetradecanoyl-sn-glycerol 3-phosphate + acyl carrier protein  (cytosol)
   Genes: A31E_RS02880 or (A31E_RS07705 and A31E_RS17030)

39. 1-tetradecanoyl-sn-glycerol 3-phosphate O-acyltransferase (n-C14:0), EC 2.3.1.51
   1-tetradecanoyl-sn-glycerol 3-phosphate + Myristoyl-ACP (n-C14:0ACP) -> acyl carrier protein + 1,2-ditetradecanoyl-sn-glycerol 3-phosphate  (cytosol)
   Genes: A31E_RS07910

40. Lysophospholipase L1 (2-acylglycerophosphotidate, n-C14:0), EC 3.1.1.5
   1-tetradecanoyl-sn-glycerol 3-phosphate + H2O -> Glycerol 3-phosphate + H+ + tetradecanoate (n-C14:0)  (cytosol)
   Genes: A31E_RS03360

41. glycerol-3-phosphate acyltransferase (C14:1), EC 2.3.1.15
   Glycerol 3-phosphate + cis-tetradec-7-enoyl-[acyl-carrier protein] (n-C14:1) -> 1-tetradec-7-enoyl-sn-glycerol 3-phosphate + acyl carrier protein  (cytosol)
   Genes: A31E_RS02880 or (A31E_RS17030 and A31E_RS07705)

42. 1-tetradec-7-enoyl-sn-glycerol 3-phosphate O-acyltransferase (n-C14:1), EC 2.3.1.51
   1-tetradec-7-enoyl-sn-glycerol 3-phosphate + cis-tetradec-7-enoyl-[acyl-carrier protein] (n-C14:1) -> acyl carrier protein + 1,2-ditetradec-7-enoyl-sn-glycerol 3-phosphate  (cytosol)
   Genes: A31E_RS07910

43. CDP-diacylglycerol synthetase (n-C14:1), EC 2.7.7.41
   CTP + H+ + 1,2-ditetradec-7-enoyl-sn-glycerol 3-phosphate -> CDP-1,2-ditetradec-7-enoylglycerol + Diphosphate  (cytosol)
   Genes: A31E_RS00190

44. CDP-Diacylglycerol pyrophostatase (n-C14:1), EC 3.6.1.26
   CDP-1,2-ditetradec-7-enoylglycerol + H2O -> CMP + 2 H+ + 1,2-ditetradec-7-enoyl-sn-glycerol 3-phosphate  (cytosol)
   Genes: A31E_RS04720

45. Phosphatidylglycerol synthase (n-C14:1), EC 2.7.8.5
   CDP-1,2-ditetradec-7-enoylglycerol + Glycerol 3-phosphate -> CMP + H+ + Phosphatidylglycerophosphate (ditetradec-7-enoyl, n-C14:1)  (cytosol)
   Genes: A31E_RS13190

46. phosphatidylglycerol phosphate phosphatase (n-C14:1), EC 3.1.3.27
   H2O + Phosphatidylglycerophosphate (ditetradec-7-enoyl, n-C14:1) -> Phosphatidylglycerol (ditetradec-7-enoyl, n-C14:1) + phosphate  (cytosol)
   Genes: A31E_RS20075 or A31E_RS14055

47. Phosphatidylserine syntase (n-C14:1), EC 2.7.8.8
   CDP-1,2-ditetradec-7-enoylglycerol + L-serine -> CMP + H+ + phosphatidylserine (ditetradec-7-enoyl, n-C14:1)  (cytosol)
   Genes: A31E_RS09935

48. Phosphatidylserine decarboxylase (n-C14:1), EC 4.1.1.65
   H+ + phosphatidylserine (ditetradec-7-enoyl, n-C14:1) -> CO2 + phosphatidylethanolamine (ditetradec-7-enoyl, n-C14:1)  (cytosol)
   Genes: A31E_RS02340

49. Lysophospholipase L1 (2-acylglycerophosphotidate, n-C14:1), EC 3.1.1.5
   1-tetradec-7-enoyl-sn-glycerol 3-phosphate + H2O -> Glycerol 3-phosphate + H+ + tetradecenoate (n-C14:1)  (cytosol)
   Genes: A31E_RS03360

50. glycerol-3-phosphate acyltransferase (C16:0), EC 2.3.1.15
   Glycerol 3-phosphate + Palmitoyl-ACP (n-C16:0ACP) -> 1-hexadecanoyl-sn-glycerol 3-phosphate + acyl carrier protein  (cytosol)
   Genes: A31E_RS02880 or (A31E_RS07705 and A31E_RS17030)

51. palmitoyl-1-acylglycerol-3-phosphate O-acyltransferase, EC 2.3.1.51
   1-hexadecanoyl-sn-glycerol 3-phosphate + Palmitoyl-CoA (n-C16:0CoA) -> CoA + 1,2-dihexadecanoyl-sn-glycerol 3-phosphate  (cytosol)
   Genes: A31E_RS07910

52. CDP-diacylglycerol synthetase (n-C16:0), EC 2.7.7.41
   CTP + H+ + 1,2-dihexadecanoyl-sn-glycerol 3-phosphate -> CDP-1,2-dihexadecanoylglycerol + Diphosphate  (cytosol)
   Genes: A31E_RS00190

53. CDP-Diacylglycerol pyrophostatase (n-C16:0), EC 3.6.1.26
   CDP-1,2-dihexadecanoylglycerol + H2O -> CMP + 2 H+ + 1,2-dihexadecanoyl-sn-glycerol 3-phosphate  (cytosol)
   Genes: A31E_RS04720

54. Phosphatidylglycerol synthase (n-C16:0), EC 2.7.8.5
   CDP-1,2-dihexadecanoylglycerol + Glycerol 3-phosphate -> CMP + H+ + Phosphatidylglycerophosphate (dihexadecanoyl, n-C16:0)  (cytosol)
   Genes: A31E_RS13190

55. phosphatidylglycerol phosphate phosphatase (n-C16:0), EC 3.1.3.27
   H2O + Phosphatidylglycerophosphate (dihexadecanoyl, n-C16:0) -> Phosphatidylglycerol (dihexadecanoyl, n-C16:0) + phosphate  (cytosol)
   Genes: A31E_RS20075 or A31E_RS14055

56. Phosphatidylserine syntase (n-C16:0), EC 2.7.8.8
   CDP-1,2-dihexadecanoylglycerol + L-serine -> CMP + H+ + phosphatidylserine (dihexadecanoyl, n-C16:0)  (cytosol)
   Genes: A31E_RS09935

57. Phosphatidylserine decarboxylase (n-C16:0), EC 4.1.1.65
   H+ + phosphatidylserine (dihexadecanoyl, n-C16:0) -> CO2 + phosphatidylethanolamine (dihexadecanoyl, n-C16:0)  (cytosol)
   Genes: A31E_RS02340

58. 1-hexadecanoyl-sn-glycerol 3-phosphate O-acyltransferase (n-C16:0), EC 2.3.1.51
   1-hexadecanoyl-sn-glycerol 3-phosphate + Palmitoyl-ACP (n-C16:0ACP) -> acyl carrier protein + 1,2-dihexadecanoyl-sn-glycerol 3-phosphate  (cytosol)
   Genes: A31E_RS07910

59. Lysophospholipase L1 (2-acylglycerophosphotidate, n-C16:0), EC 3.1.1.5
   1-hexadecanoyl-sn-glycerol 3-phosphate + H2O -> Glycerol 3-phosphate + H+ + Hexadecanoate (n-C16:0)  (cytosol)
   Genes: A31E_RS03360

60. glycerol-3-phosphate acyltransferase (C16:1), EC 2.3.1.15
   Glycerol 3-phosphate + cis-hexadec-9-enoyl-[acyl-carrier protein] (n-C16:1) -> 1-hexadec-9-enoyl-sn-glycerol 3-phosphate + acyl carrier protein  (cytosol)
   Genes: A31E_RS02880 or (A31E_RS17030 and A31E_RS07705)

61. 1-hexadec-7-enoyl-sn-glycerol 3-phosphate O-acyltransferase (n-C16:1), EC 2.3.1.51
   1-hexadec-9-enoyl-sn-glycerol 3-phosphate + cis-hexadec-9-enoyl-[acyl-carrier protein] (n-C16:1) -> acyl carrier protein + 1,2-dihexadec-9-enoyl-sn-glycerol 3-phosphate  (cytosol)
   Genes: A31E_RS07910

62. CDP-diacylglycerol synthetase (n-C16:1), EC 2.7.7.41
   CTP + H+ + 1,2-dihexadec-9-enoyl-sn-glycerol 3-phosphate -> CDP-1,2-dihexadec-9-enoylglycerol + Diphosphate  (cytosol)
   Genes: A31E_RS00190

63. CDP-Diacylglycerol pyrophostatase (n-C16:1), EC 3.6.1.26
   CDP-1,2-dihexadec-9-enoylglycerol + H2O -> CMP + 2 H+ + 1,2-dihexadec-9-enoyl-sn-glycerol 3-phosphate  (cytosol)
   Genes: A31E_RS04720

64. Phosphatidylglycerol synthase (n-C16:1), EC 2.7.8.5
   CDP-1,2-dihexadec-9-enoylglycerol + Glycerol 3-phosphate -> CMP + H+ + Phosphatidylglycerophosphate (dihexadec-9-enoyl, n-C16:1)  (cytosol)
   Genes: A31E_RS13190

65. phosphatidylglycerol phosphate phosphatase (n-C16:1), EC 3.1.3.27
   H2O + Phosphatidylglycerophosphate (dihexadec-9-enoyl, n-C16:1) -> Phosphatidylglycerol (dihexadec-9-enoyl, n-C16:1) + phosphate  (cytosol)
   Genes: A31E_RS20075 or A31E_RS14055

66. Phosphatidylserine syntase (n-C16:1), EC 2.7.8.8
   CDP-1,2-dihexadec-9-enoylglycerol + L-serine -> CMP + H+ + phosphatidylserine (dihexadec-9-enoyl, n-C16:1)  (cytosol)
   Genes: A31E_RS09935

67. Phosphatidylserine decarboxylase (n-C16:1), EC 4.1.1.65
   H+ + phosphatidylserine (dihexadec-9-enoyl, n-C16:1) -> CO2 + phosphatidylethanolamine (dihexadec-9enoyl, n-C16:1)  (cytosol)
   Genes: A31E_RS02340

68. Lysophospholipase L1 (2-acylglycerophosphotidate, n-C16:1), EC 3.1.1.5
   1-hexadec-9-enoyl-sn-glycerol 3-phosphate + H2O -> Glycerol 3-phosphate + H+ + Hexadecenoate (n-C16:1)  (cytosol)
   Genes: A31E_RS03360

69. glycerol-3-phosphate acyltransferase (C18:0), EC 2.3.1.15
   Glycerol 3-phosphate + Octadecanoyl-ACP (n-C18:0ACP) -> 1-octadecanoyl-sn-glycerol 3-phosphate + acyl carrier protein  (cytosol)
   Genes: A31E_RS02880 or (A31E_RS07705 and A31E_RS17030)

70. stearoyl-1-acylglycerol-3-phosphate O-acyltransferase, EC 2.3.1.51
   1-octadecanoyl-sn-glycerol 3-phosphate + Stearoyl-CoA (n-C18:0CoA) -> CoA + 1,2-dioctadecanoyl-sn-glycerol 3-phosphate  (cytosol)
   Genes: A31E_RS07910

71. CDP-diacylglycerol synthetase (n-C18:0), EC 2.7.7.41
   CTP + H+ + 1,2-dioctadecanoyl-sn-glycerol 3-phosphate -> CDP-1,2-dioctadecanoylglycerol + Diphosphate  (cytosol)
   Genes: A31E_RS00190

72. CDP-Diacylglycerol pyrophostatase (n-C18:0), EC 3.6.1.26
   CDP-1,2-dioctadecanoylglycerol + H2O -> CMP + 2 H+ + 1,2-dioctadecanoyl-sn-glycerol 3-phosphate  (cytosol)
   Genes: A31E_RS04720

73. Phosphatidylglycerol synthase (n-C18:0), EC 2.7.8.5
   CDP-1,2-dioctadecanoylglycerol + Glycerol 3-phosphate -> CMP + H+ + Phosphatidylglycerophosphate (dioctadecanoyl, n-C18:0)  (cytosol)
   Genes: A31E_RS13190

74. phosphatidylglycerol phosphate phosphatase (n-C18:0), EC 3.1.3.27
   H2O + Phosphatidylglycerophosphate (dioctadecanoyl, n-C18:0) -> Phosphatidylglycerol (dioctadecanoyl, n-C18:0) + phosphate  (cytosol)
   Genes: A31E_RS20075 or A31E_RS14055

75. Phosphatidylserine syntase (n-C18:0), EC 2.7.8.8
   CDP-1,2-dioctadecanoylglycerol + L-serine -> CMP + H+ + phosphatidylserine (dioctadecanoyl, n-C18:0)  (cytosol)
   Genes: A31E_RS09935

76. Phosphatidylserine decarboxylase (n-C18:0), EC 4.1.1.65
   H+ + phosphatidylserine (dioctadecanoyl, n-C18:0) -> CO2 + phosphatidylethanolamine (dioctadecanoyl, n-C18:0)  (cytosol)
   Genes: A31E_RS02340

77. 1-octadecanoyl-sn-glycerol 3-phosphate O-acyltransferase (n-C18:0), EC 2.3.1.51
   1-octadecanoyl-sn-glycerol 3-phosphate + Octadecanoyl-ACP (n-C18:0ACP) -> acyl carrier protein + 1,2-dioctadecanoyl-sn-glycerol 3-phosphate  (cytosol)
   Genes: A31E_RS07910

78. Lysophospholipase L1 (2-acylglycerophosphotidate, n-C18:0), EC 3.1.1.5
   1-octadecanoyl-sn-glycerol 3-phosphate + H2O -> Glycerol 3-phosphate + H+ + octadecanoate (n-C18:0)  (cytosol)
   Genes: A31E_RS03360

79. glycerol-3-phosphate acyltransferase (C18:1), EC 2.3.1.15
   Glycerol 3-phosphate + cis-octadec-11-enoyl-[acyl-carrier protein] (n-C18:1) -> 1-octadec-11-enoyl-sn-glycerol 3-phosphate + acyl carrier protein  (cytosol)
   Genes: A31E_RS02880 or (A31E_RS07705 and A31E_RS17030)

80. 1-octadec-7-enoyl-sn-glycerol 3-phosphate O-acyltransferase (n-C18:1), EC 2.3.1.51
   1-octadec-11-enoyl-sn-glycerol 3-phosphate + cis-octadec-11-enoyl-[acyl-carrier protein] (n-C18:1) -> acyl carrier protein + 1,2-dioctadec-11-enoyl-sn-glycerol 3-phosphate  (cytosol)
   Genes: A31E_RS07910

81. CDP-diacylglycerol synthetase (n-C18:1), EC 2.7.7.41
   CTP + H+ + 1,2-dioctadec-11-enoyl-sn-glycerol 3-phosphate -> CDP-1,2-dioctadec-11-enoylglycerol + Diphosphate  (cytosol)
   Genes: A31E_RS00190

82. CDP-Diacylglycerol pyrophostatase (n-C18:1), EC 3.6.1.26
   CDP-1,2-dioctadec-11-enoylglycerol + H2O -> CMP + 2 H+ + 1,2-dioctadec-11-enoyl-sn-glycerol 3-phosphate  (cytosol)
   Genes: A31E_RS04720

83. Phosphatidylglycerol synthase (n-C18:1), EC 2.7.8.5
   CDP-1,2-dioctadec-11-enoylglycerol + Glycerol 3-phosphate -> CMP + H+ + Phosphatidylglycerophosphate (dioctadec-11-enoyl, n-C18:1)  (cytosol)
   Genes: A31E_RS13190

84. phosphatidylglycerol phosphate phosphatase (n-C18:1), EC 3.1.3.27
   H2O + Phosphatidylglycerophosphate (dioctadec-11-enoyl, n-C18:1) -> Phosphatidylglycerol (dioctadec-11-enoyl, n-C18:1) + phosphate  (cytosol)
   Genes: A31E_RS20075 or A31E_RS14055

85. Phosphatidylserine syntase (n-C18:1), EC 2.7.8.8
   CDP-1,2-dioctadec-11-enoylglycerol + L-serine -> CMP + H+ + phosphatidylserine (dioctadec-11-enoyl, n-C18:1)  (cytosol)
   Genes: A31E_RS09935

86. Phosphatidylserine decarboxylase (n-C18:1), EC 4.1.1.65
   H+ + phosphatidylserine (dioctadec-11-enoyl, n-C18:1) -> CO2 + phosphatidylethanolamine (dioctadec-11-enoyl, n-C18:1)  (cytosol)
   Genes: A31E_RS02340

87. Lysophospholipase L1 (2-acylglycerophosphotidate, n-C18:1), EC 3.1.1.5
   1-octadec-11-enoyl-sn-glycerol 3-phosphate + H2O -> Glycerol 3-phosphate + H+ + octadecenoate (n-C18:1)  (cytosol)
   Genes: A31E_RS03360

88. anteisopentadecanoyl-glycerol-3-phosphate O-acyltransferase, EC 2.3.1.15
   fa4coa,Anteiso-C15:0 CoA Anteisopentadecanoyl-CoA + Glycerol 3-phosphate + H+ -> 1-anteisopentadecanoyl-sn-glycerol 3-phosphate (12-methyl-tetradecanoyl, anteiso-C15) + CoA  (cytosol)
   Genes: A31E_RS02880 or (A31E_RS17030 and A31E_RS07705)

89. anteisopentadecanoyl-1-acylglycerol-3-phosphate O-acyltransferase, EC 2.3.1.51
   1-anteisopentadecanoyl-sn-glycerol 3-phosphate (12-methyl-tetradecanoyl, anteiso-C15) + fa4coa,Anteiso-C15:0 CoA Anteisopentadecanoyl-CoA -> CoA + H+ + 1,2-dianteisopentadecanoyl-sn-glycerol 3-phosphate (12-methyl-tetradecanoyl, anteiso-C15)  (cytosol)
   Genes: A31E_RS07910

90. anteisopentadecanoyl-phosphatidate cytidylyltransferase, EC 2.7.7.41
   CTP + H+ + 1,2-dianteisopentadecanoyl-sn-glycerol 3-phosphate (12-methyl-tetradecanoyl, anteiso-C15) -> CDP-1,2-dianteisopentadecanoylglycerol (12-methyl-tetradecanoyl, anteiso-C15) + Diphosphate  (cytosol)
   Genes: A31E_RS00190

91. anteisopentadecanoyl-CDPdiacylglycerolsn-glycerol-3-phosphate 3-phosphatidyltransferase, EC 2.7.8.5
   CDP-1,2-dianteisopentadecanoylglycerol (12-methyl-tetradecanoyl, anteiso-C15) + Glycerol 3-phosphate -> CMP + H+ + Phosphatidylglycerophosphate (12-methyl-tetradecanoyl, anteiso-C15)  (cytosol)
   Genes: A31E_RS13190

92. anteisopentadecanoyl-Phosphatidylglycerophosphate phosphohydrolase, EC 3.1.3.27
   H2O + Phosphatidylglycerophosphate (12-methyl-tetradecanoyl, anteiso-C15) -> Phosphatidylglycerol (12-methyl-tetradecanoyl, anteiso-C15) + phosphate  (cytosol)
   Genes: A31E_RS20075 or A31E_RS14055

93. anteisopentadecanoyl-CDPdiacylglycerol-serine O-phosphatidyltransferase, EC 2.7.8.8
   CDP-1,2-dianteisopentadecanoylglycerol (12-methyl-tetradecanoyl, anteiso-C15) + L-serine -> CMP + H+ + Phosphatidylserine (12-methyl-tetradecanoyl, anteiso-C15)  (cytosol)
   Genes: A31E_RS09935

94. anteisopentadecanoyl-phosphatidylserine decarboxylase, EC 4.1.1.65
   H+ + Phosphatidylserine (12-methyl-tetradecanoyl, anteiso-C15) -> CO2 + Phosphatidylethanolamine (12-methyl-tetradecanoyl, anteiso-C15)  (cytosol)
   Genes: A31E_RS02340

95. anteisoheptadecanoyl-glycerol-3-phosphate O-acyltransferase, EC 2.3.1.15
   fa12coa,Anteiso-C17:0 CoA Anteisoheptadecanoyl-CoA + Glycerol 3-phosphate -> 1-anteisoheptadecanoyl-sn-glycerol 3-phosphate (14-methyl-hexadecanoyl, anteiso-C17) + CoA  (cytosol)
   Genes: A31E_RS02880 or (A31E_RS17030 and A31E_RS07705)

96. anteisoheptadecanoyl-1-acylglycerol-3-phosphate O-acyltransferase, EC 2.3.1.51
   1-anteisoheptadecanoyl-sn-glycerol 3-phosphate (14-methyl-hexadecanoyl, anteiso-C17) + fa12coa,Anteiso-C17:0 CoA Anteisoheptadecanoyl-CoA -> CoA + 1,2-dianteisoheptadecanoyl-sn-glycerol 3-phosphate (14-methyl-hexadecanoyl, anteiso-C17)  (cytosol)
   Genes: A31E_RS07910

97. anteisoheptadecanoyl-phosphatidate cytidylyltransferase, EC 2.7.7.41
   CTP + H+ + 1,2-dianteisoheptadecanoyl-sn-glycerol 3-phosphate (14-methyl-hexadecanoyl, anteiso-C17) -> CDP-1,2-dianteisoheptadecanoylglycerol (14-methyl-hexadecanoyl, anteiso-C17) + Diphosphate  (cytosol)
   Genes: A31E_RS00190

98. anteisoheptadecanoyl-CDPdiacylglycerolsn-glycerol-3-phosphate 3-phosphatidyltransferase, EC 2.7.8.5
   CDP-1,2-dianteisoheptadecanoylglycerol (14-methyl-hexadecanoyl, anteiso-C17) + Glycerol 3-phosphate -> CMP + H+ + Phosphatidylglycerophosphate (14-methyl-hexadecanoyl, anteiso-C17)  (cytosol)
   Genes: A31E_RS13190